Squalene and cholesterol synthesis in Enterococcus faecalis TX0104
Subsystem of AGORA2 Enterococcus faecalis TX0104, a genome-scale metabolic model of Enterococcus faecalis TX0104, version 2.01. It holds 5 reactions and 5 genes.

1. Hydroxymethylglutaryl CoA synthase, EC 2.3.3.10
   Coenzyme A + proton + Hydroxymethylglutaryl-CoA <=> Acetoacetyl-CoA + Acetyl-CoA + Water  (cytosol)
   Genes: 491074.3.peg.60
   MetaNetX MNXR100660

2. Mevalonate Kinase (ATP) Cytosol
   ATP + (R)-mevalonate => (R)-5-phosphonatomevalonate(3-) + ADP + proton  (cytosol)
   Genes: 491074.3.peg.1950
   MetaNetX MNXR3507

3. Phosphomevalonate Kinase, Cytosol
   (R)-5-phosphonatomevalonate(3-) + ATP => (R)-5-Diphosphomevalonate + ADP  (cytosol)
   Genes: 491074.3.peg.1948
   MetaNetX MNXR69766

4. Diphosphomevalonate Decarboxylase, Cytosol
   (R)-5-Diphosphomevalonate + ATP => ADP + Carbon dioxide + Isopentenyl diphosphate + hydrogenphosphate  (cytosol)
   Genes: 491074.3.peg.1949
   MetaNetX MNXR68753

5. Isopentenyl-Diphosphate D-Isomerase, EC 5.3.3.2
   Isopentenyl diphosphate <=> Dimethylallyl diphosphate  (cytosol)
   Genes: 491074.3.peg.1947
   Rhea 23287; KEGG R01123; MetaNetX MNXR100796